Pyrimidine synthesis in Peptostreptococcus anaerobius DSM 2949
Subsystem of AGORA2 Peptostreptococcus anaerobius DSM 2949, a genome-scale metabolic model of Peptostreptococcus anaerobius DSM 2949, version 2.01. It holds 22 reactions and 14 genes.
Reactions are grouped by the subsystem they have in other AGORA2 strains.

1. Carbamoyl-Phosphate Synthase (Glutamine-Hydrolysing), EC 6.3.5.5
   2 ATP + L-glutamine + H2O + Bicarbonate => 2 ADP + Carbamoyl phosphate + L-glutamate + 2 H+ + phosphate  (cytoplasm)
   Genes: 1122950.3.54_4.peg or 1122950.3.55_1.peg
   Rhea 18636; KEGG R00575; MetaNetX MNXR96485

2. aspartate carbamoyltransferase, EC 2.1.3.2
   L-aspartate + Carbamoyl phosphate => N-Carbamoyl-L-aspartate + H+ + phosphate  (cytoplasm)
   Genes: 1122950.3.587_5.peg
   Rhea 20016; KEGG R01397; MetaNetX MNXR96080

3. Dihydroorotase, EC 3.5.2.3
   (S)-dihydroorotate + H2O <=> N-Carbamoyl-L-aspartate + H+  (cytoplasm)
   Genes: 1122950.3.401_6.peg
   Rhea 24299; KEGG R01993; MetaNetX MNXR97428

4. Fumarate dependent DHORD, EC 1.3.98.1
   (S)-dihydroorotate + Fumarate => Orotate + Succinate  (cytoplasm)
   Genes: 1122950.3.589_9.peg

5. Orotidine-5-phosphate pyrophosphate phosphoribosyltransferase, EC 2.4.2.10
   Orotate + 5-Phospho-alpha-D-ribose 1-diphosphate => Orotidine 5-phosphate + Diphosphate  (cytoplasm)
   Genes: 1122950.3.590_13.peg
   MetaNetX MNXR69599

6. Orotidine-5-Phosphate Decarboxylase, EC 4.1.1.23
   H+ + Orotidine 5-phosphate => CO2 + UMP  (cytoplasm)
   Genes: 1122950.3.53_14.peg
   Rhea 11599; KEGG R00965; MetaNetX MNXR102190

7. thymidine kinase GTPThymidine, EC 2.7.1.21
   GTP + Thymidine => dTMP + GDP + H+  (cytoplasm)

8. Uridine Kinase (ATP:Uridine), EC 2.7.1.213, 2.7.1.48
   ATP + Uridine => ADP + H+ + UMP  (cytoplasm)
   Genes: g.29656.CDS.486 or g.29656.CDS.1817
   KEGG R00964; MetaNetX MNXR105162

9. cytidine kinase (dCTP:Cytidine), EC 2.7.1.48
   Cytidine + dCTP => CMP + dCDP + H+  (cytoplasm)
   Genes: g.29656.CDS.486
   MetaNetX MNXR73903

10. cytidine kinase (dUTP:Cytidine), EC 2.7.1.48
   Cytidine + dUTP => CMP + dUDP + H+  (cytoplasm)
   Genes: g.29656.CDS.486
   MetaNetX MNXR73904

11. cytidine kinase (dATP:Cytidine), EC 2.7.1.48
   Cytidine + dATP => CMP + dADP + H+  (cytoplasm)
   Genes: g.29656.CDS.486
   MetaNetX MNXR59265

12. cytidine kinase (dGTP:Cytidine), EC 2.7.1.48
   Cytidine + dGTP => CMP + dGDP + H+  (cytoplasm)
   Genes: g.29656.CDS.486
   MetaNetX MNXR73843

13. cytidine kinase (dTTP:Cytidine), EC 2.7.1.48
   Cytidine + dTTP => CMP + dTDP + H+  (cytoplasm)
   Genes: g.29656.CDS.486
   MetaNetX MNXR73844

14. uridine kinase (GTP:Uridine), EC 2.7.1.48
   GTP + Uridine => GDP + H+ + UMP  (cytoplasm)
   Genes: g.29656.CDS.486 or g.29656.CDS.1817
   KEGG R00968; MetaNetX MNXR105163

15. uridine kinase (ITP:Uridine), EC 2.7.1.48
   ITP(3-) + Uridine => H+ + IDP(3-) + UMP  (cytoplasm)
   Genes: g.29656.CDS.486 or g.29656.CDS.1817
   KEGG R00970; MetaNetX MNXR105164

16. uridine kinase (UTP:Uridine), EC 2.7.1.48
   Uridine + UTP => H+ + UDP + UMP  (cytoplasm)
   Genes: g.29656.CDS.486
   MetaNetX MNXR73712

17. uridine kinase (dCTP:Uridine), EC 2.7.1.48
   dCTP + Uridine => dCDP + H+ + UMP  (cytoplasm)
   Genes: g.29656.CDS.486
   MetaNetX MNXR73895

18. uridine kinase (dUTP:Uridine), EC 2.7.1.48
   dUTP + Uridine => dUDP + H+ + UMP  (cytoplasm)
   Genes: g.29656.CDS.486
   MetaNetX MNXR73896

19. uridine kinase (dATP:Uridine), EC 2.7.1.48
   dATP + Uridine => dADP + H+ + UMP  (cytoplasm)
   Genes: g.29656.CDS.486
   MetaNetX MNXR59266

20. uridine kinase (dGTP:Uridine), EC 2.7.1.48
   dGTP + Uridine => dGDP + H+ + UMP  (cytoplasm)
   Genes: g.29656.CDS.486
   MetaNetX MNXR73814

21. uridine kinase (dTTP:Uridine), EC 2.7.1.48
   dTTP + Uridine => dTDP + H+ + UMP  (cytoplasm)
   Genes: g.29656.CDS.486
   MetaNetX MNXR73845

22. yUMP synthetase, EC 4.2.1.70
   alpha-D-Ribose 5-phosphate + uracil <=> H2O + Pseudouridine 5-phosphate  (cytoplasm)
   Genes: (g.29656.CDS.677 and g.29656.CDS.121) or (g.29656.CDS.1666 and unknown genes and g.29656.CDS.1720 and g.29656.CDS.1196 and unknown gene)
   MetaNetX MNXR70083

Genes: 1122950.3.587_5.peg, 1122950.3.54_4.peg, 1122950.3.55_1.peg, 1122950.3.589_9.peg, 1122950.3.401_6.peg, 1122950.3.53_14.peg, 1122950.3.590_13.peg, g.29656.CDS.486, g.29656.CDS.1817, g.29656.CDS.677, g.29656.CDS.121, g.29656.CDS.1666, g.29656.CDS.1720, g.29656.CDS.1196